Leucine Biosynthesis (SMP0394496)

Organism: Fusobacterium periodonticum 1_1_41FAA
Category: Metabolite Pathway / Metabolic
Propagated by homology from SMP0000831

Description:
Leucine biosynthesis involves a five-step conversion process starting with the valine precursor 2-keto-isovalerate interacting with acetyl-CoA and water through a 2-isopropylmalate synthase resulting in Coenzyme A, hydrogen Ion and 2-isopropylmalic acid. The latter compound reacts with isopropylmalate isomerase which dehydrates the compound resulting in a Isopropylmaleate. This compound reacts with water through a isopropylmalate isomerase resulting in 3-isopropylmalate. This compound interacts with a NAD-driven D-malate / 3-isopropylmalate dehydrogenase results in 2-isopropyl-3-oxosuccinate. This compound interacts spontaneously with hydrogen resulting in the release of carbon dioxide and ketoleucine. Ketoleucine interacts in a reversible reaction with L-glutamic acid through a branched-chain amino-acid aminotransferase resulting in Oxoglutaric acid and L-leucine. L-leucine can then be exported outside the cytoplasm through a transporter: L-amino acid efflux transporter. In the final step, ketoleucine can be catalyzed to form L-leucine by branched-chain amino-acid aminotransferase (IlvE) and tyrosine aminotransferase (TryB). L-Glutamic acid can also be transformed into oxoglutaric acid by these two enzymes. Tyrosine aminotransferase can be suppressed by lecuine, and inhibited by 2-keto-isovarlerate and its end product, tyrosine. 2-ketoisocaproate can not be introduced if 2-keto-isovarlerate inhibit TyrB and IlvE is absent.